Pyruvate metabolism in an organism or community that the file does not name
Subsystem of 1350_or_mb1_mdr_rdr_dp_mb2_lib_bz_fix (JorgeAEP/JorgeEspejel_MasterThesis), a genome-scale metabolic model of an organism or community that the file does not name. It holds 14 reactions and 12 genes.
The model file names no subsystems; reactions are grouped by the subsystem or pathway that their identifiers have in BiGG, VMH, KEGG or MetaCyc, so a group may be only a fragment of its pathway.

1. AADb
   Acetate + ATP <=> Diphosphate + Acetyl-adenylate  (cytosol)
   Genes: PHODBB_02686

2. AADa
   CoA + Acetyl-adenylate <=> Acetyl-CoA + AMP  (cytosol)
   Genes: PHODBB_02686

3. Phosphotransacetylase (PTAr), EC 2.3.1.8
   Acetyl-CoA + Phosphate <=> Acetyl phosphate + CoA  (cytosol)
   Genes: PHODBB_03063

4. Acetate kinase (ACKr), EC 2.7.2.1, 2.7.2.15
   Acetate + ATP <=> Acetyl phosphate + ADP  (cytosol)
   Genes: PHODBB_03064

5. 2-alpha-Hydroxyethylthiamine diphosphate lipoamide (ACLS_d)
   Lipoamide + Hydroxy ethyl Thiamin diphosphate <=> Thiamine diphosphate + S-Acetyldihydrolipoamide  (cytosol)

6. Acetyl-CoA synthetase (ACS), EC 6.2.1.1
   Acetate + ATP + CoA => Acetyl-CoA + AMP + Diphosphate  (cytosol)
   Genes: PHODBB_02686 or PHODBB_03082

7. Aldose reductase (acetol) (ALR3)
   Acetol cytosol + H+ + NADPH => (S)-Propane-1,2-diol + NADP+  (cytosol)

8. (S)-Malate:(acceptor) oxidoreductase (DMALRED), EC 1.1.5.4
   FAD + L-Malate => FADH2 + Oxaloacetate  (cytosol)
   Genes: PHODBB_03072

9. GLYCS_I
   Reduced glutathione + Methylglyoxal => (R)-S-Lactoylglutathione  (cytosol)
   Genes: PHODBB_02852

10. L LACD (L_LACD)
   L-Lactate + 2 Ferricytochrome c C42H52FeN8O6S2 => Pyruvate + 2 Ferrocytochrome c C42H53FeN8O6S2 + 2 H+  (cytosol)
   Genes: PHODBB_03075

11. Lactate racemase (LacR), EC 5.1.2.1
   L-Lactate <=> D-Lactate  (cytosol)
   Genes: PHODBB_01320

12. Sodium transport out via ABC system (NAabcO), EC 3.6.3.15, 3.6.3.7
   ATP [cytosol] + H2O [cytosol] + Sodium [cytosol] => ADP [cytosol] + H+ [cytosol] + Sodium [extracellular space] + Phosphate [cytosol]
   Genes: PHODBB_03348

13. Alcohol dehydrogenase  reverse rxn  acetaldehyde   ethanol (ALCD2ir), EC 1.1.1.1, 1.1.1.71
   Acetaldehyde + H+ + NADH <=> Ethanol + NAD+  (cytosol)
   Genes: PHODBB_01741 or PHODBB_02867

14. Alcohol dehydrogenase (ethanol) (ALCD2x), EC 1.1.1.1, 1.1.1.71
   Ethanol + NAD+ <=> Acetaldehyde + H+ + NADH  (cytosol)
   Genes: PHODBB_02312

Genes: PHODBB_02686, PHODBB_03064, PHODBB_03082, PHODBB_01741, PHODBB_02867, PHODBB_02312, PHODBB_03072, PHODBB_02852, PHODBB_03075, PHODBB_01320, PHODBB_03348, PHODBB_03063